Polycyclic aromatic hydrocarbon degradation in Clostridioides difficile 630
Subsystem of Clostridium difficile 630 (csbl/Jenior_CdifficileGENRE_2021), a genome-scale metabolic model of Clostridioides difficile 630. It holds 3 reactions and 2 genes.
The model file names no subsystems; reactions are grouped by the subsystem or pathway that their identifiers have in BiGG, VMH, KEGG or MetaCyc, so a group may be only a fragment of its pathway.

- H2O + NAD + 1-Hydroxy-2-naphthaldehyde ⇌ NADH + 2 H+ + 1-Hydroxy-2-naphthoate in the cytosol. rxn03921 (EC 1.2.1.-), encoded by 272563_._8_._peg_._3377.
- H2O + 2-Hydroxy-6-oxo-6-(2-carboxyphenyl)-hexa-2,4-dienoate ⇌ H+ + Oxopent-4-enoate + Phthalate in the cytosol. rxn07609 (EC 3.7.1.-), encoded by 272563_._8_._peg_._3588.
- H2O + NAD + o-Formylbenzoic acid ⇌ NADH + 2 H+ + Phthalate in the cytosol. 2-formylbenzoate:NAD+ oxidoreductase (EC 1.2.1.78), encoded by 272563_._8_._peg_._3377.